One subsystem of bin35.fa_assembly.RAST.mdl (vicru93/Community-scale-metabolic-modelling-in-AD), a genome-scale metabolic model of an organism or community that the file does not name: 7 reactions and 8 genes.
The model file names no subsystems; reactions are grouped by the subsystem or pathway that their identifiers have in BiGG, VMH, KEGG or MetaCyc, so a group may be only a fragment of its pathway.

reaction | equation | compartment | EC | gene rule | PMID
UTP:D-Tagatose 6-phosphate 1-phosphotransferase | UTP + D-Tagatose 6-phosphate => UDP + H+ + D-Tagatose 1,6-biphosphate | cytosol | 2.7.1.11 | bin35.fa_assembly.RAST.CDS.56_mRNA and bin35.fa_assembly.RAST.CDS.56 | -
ATP:D-tagatose-6-phosphate 1-phosphotransferase | ATP + D-Tagatose 6-phosphate <=> ADP + H+ + D-Tagatose 1,6-biphosphate | cytosol | 2.7.1.11, 2.7.1.56, 2.7.1.144 | bin35.fa_assembly.RAST.CDS.56_mRNA and bin35.fa_assembly.RAST.CDS.56 | -
ITP:D-Tagatose 6-phosphate 1-phosphotransferase | ITP + D-Tagatose 6-phosphate <=> H+ + IDP + D-Tagatose 1,6-biphosphate | cytosol | 2.7.1.11 | bin35.fa_assembly.RAST.CDS.56_mRNA and bin35.fa_assembly.RAST.CDS.56 | -
CTP:D-Tagatose 6-phosphate 1-phosphotransferase | CTP + D-Tagatose 6-phosphate => H+ + CDP + D-Tagatose 1,6-biphosphate | cytosol | 2.7.1.11 | bin35.fa_assembly.RAST.CDS.56_mRNA and bin35.fa_assembly.RAST.CDS.56 | -
UDPglucose 4-epimerase | UDP-glucose <=> UDP-galactose | cytosol | 5.1.3.2 | bin35.fa_assembly.RAST.CDS.1883_mRNA and bin35.fa_assembly.RAST.CDS.1883 | -
UDPglucose:alpha-D-galactose-1-phosphate uridylyltransferase | UDP-glucose + D-Galactose 1-phosphate <=> UDP-galactose + Glucose-1-phosphate | cytosol | 2.7.7.12 | bin35.fa_assembly.RAST.CDS.1438 and bin35.fa_assembly.RAST.CDS.259 and bin35.fa_assembly.RAST.CDS.259_mRNA and bin35.fa_assembly.RAST.CDS.1438_mRNA | -
UTP:alpha-D-galactose-1-phosphate uridylyltransferase | UTP + D-Galactose 1-phosphate => PPi + UDP-galactose | cytosol | 2.7.7.10 | bin35.fa_assembly.RAST.CDS.1438 and bin35.fa_assembly.RAST.CDS.259 and bin35.fa_assembly.RAST.CDS.259_mRNA and bin35.fa_assembly.RAST.CDS.1438_mRNA | -

Genes: bin35.fa_assembly.RAST.CDS.56_mRNA, bin35.fa_assembly.RAST.CDS.56, bin35.fa_assembly.RAST.CDS.1883_mRNA, bin35.fa_assembly.RAST.CDS.1883, bin35.fa_assembly.RAST.CDS.1438, bin35.fa_assembly.RAST.CDS.259, bin35.fa_assembly.RAST.CDS.259_mRNA, bin35.fa_assembly.RAST.CDS.1438_mRNA

Subsystem: Galactose metabolism